EMBL GEMs Blautia hansenii DSM 20583: Anaplerotic Reactions
Organism: Blautia hansenii DSM 20583
4 reactions and 4 genes.
The model file names no subsystems; reactions are grouped by the subsystem or pathway that their identifiers have in BiGG, VMH, KEGG or MetaCyc, so a group may be only a fragment of its pathway.

- L-Malate + Nicotinamide adenine dinucleotide → CO2 + Nicotinamide adenine dinucleotide - reduced + Pyruvate in the cytosol. Malic enzyme (NAD) (EC 1.1.1.39), encoded by CGC63_RS06830 [WP_009247216_1].
- L-Malate + Nicotinamide adenine dinucleotide phosphate → CO2 + Nicotinamide adenine dinucleotide phosphate - reduced + Pyruvate in the cytosol. Malic enzyme (NADP) (EC 1.1.1.40), encoded by CGC63_RS01940 [WP_004221454_1] or CGC63_RS06830 [WP_009247216_1].
- H2O + Diphosphate → H+ + 2 Phosphate in the cytosol. Inorganic diphosphatase (EC 3.6.1.1), encoded by CGC63_RS00625 [WP_003023149_1].
- ATP + Oxaloacetate → ADP + CO2 + Phosphoenolpyruvate in the cytosol. Phosphoenolpyruvate carboxykinase (EC 4.1.1.49), encoded by pckA [WP_004222386_1].

Genes: CGC63_RS06830, CGC63_RS01940, CGC63_RS00625, pckA